Path2Models BMID000000141597: Peptidoglycan biosynthesis
Organism: Streptococcus parauberis (strain KCTC 11537)
17 reactions and 25 genes.
The model assigns no subsystems; reactions are grouped by the KEGG pathway of their KEGG reaction, so a group may be only a fragment of its pathway. Arrows are two-way because the pipeline did not curate directions.

1. UDP-N-acetylmuramoyl-L-alanyl-D-glutamyl-meso-2,6-diaminoheptanedioate:D-alanyl-D-alanine ligase(ADP-forming), EC 6.3.2.10, 6.3.2.15
   H(+) + UDP-N-acetylmuramoyl-L-alanyl-D-glutamyl-6-carboxy-L-lysyl-D-alanyl-D-alanine + ADP + phosphate <-> UDP-N-acetylmuramoyl-L-alanyl-D-gamma-glutamyl-meso-2,6-diaminoheptanedioate(4-) + ATP + D-alanyl-D-alanine  (intracellular)
   Genes: STP_1089 or MetaCyc_GHCN_1127_MONOMER

2. D-alanine:D-alanine ligase (ADP-forming), EC 6.3.2.4
   H(+) + D-alanyl-D-alanine + ADP + phosphate <-> 2 D-alanine zwitterion + ATP  (intracellular)
   Genes: STP_1091 or MetaCyc_GHCN_1129_MONOMER

3. UDP-N-acetylmuramoyl-L-alanyl-D-glutamyl-L-lysine:alanyl-D-alanine ligase (ADP-forming), EC 6.3.2.10
   H(+) + ADP + UDP-N-acetyl-alpha-D-muramoyl-L-alanyl-gamma-D-glutamyl-L-lysyl-D-alanyl-D-alanine + phosphate <-> ATP + D-alanyl-D-alanine + UDP-N-acetylmuramoyl-L-alanyl-D-gamma-glutamyl-L-lysine(3-)  (intracellular)
   Genes: STP_1089

4. UDP-N-acetylmuramoyl-L-alanyl-D-glutamate:L-lysine gamma-ligase (ADP-forming), EC 6.3.2.7
   H(+) + ADP + UDP-N-acetylmuramoyl-L-alanyl-D-gamma-glutamyl-L-lysine(3-) + phosphate <-> ATP + L-lysinium(1+) + UDP-N-acetylmuramoyl-L-alanyl-D-glutamate(4-)  (intracellular)
   Genes: STP_1332 or MetaCyc_GHCN_1383_MONOMER

5. UDP-N-acetylmuramoyl-L-alanyl-D-glutamate:(L)-meso-2,6-diaminoheptanedioate gamma-ligase (ADP-forming), EC 6.3.2.13
   H(+) + UDP-N-acetylmuramoyl-L-alanyl-D-gamma-glutamyl-meso-2,6-diaminoheptanedioate(4-) + ADP + phosphate <-> ATP + meso-2,6-diaminopimelic acid dizwitterion + UDP-N-acetylmuramoyl-L-alanyl-D-glutamate(4-)  (intracellular)
   Genes: STP_0948 or MetaCyc_GHCN_1383_MONOMER

6. UDP-N-acetylmuramoyl-L-alanine:D-glutamate ligase(ADP-forming), EC 6.3.2.9
   H(+) + ADP + phosphate + UDP-N-acetylmuramoyl-L-alanyl-D-glutamate(4-) <-> UDP-N-acetylmuramoyl-L-alaninate(3-) + ATP + D-glutamate  (intracellular)
   Genes: STP_1129 or MetaCyc_GHCN_1167_MONOMER

7. UDP-N-acetylmuramate:L-alanine ligase (ADP-forming), EC 6.3.2.8
   H(+) + UDP-N-acetylmuramoyl-L-alaninate(3-) + ADP + phosphate <-> ATP + L-alanine zwitterion + UDP-N-acetyl-alpha-D-muramate  (intracellular)
   Genes: STP_1373 or MetaCyc_GHCN_1424_MONOMER

8. UDP-N-acetylmuramate:NADP+ oxidoreductase, EC 1.1.1.158
   H(+) + NADH(2-) + UDP-N-acetyl-3-O-(1-carboxylatovinyl)-alpha-D-glucosamine <-> UDP-N-acetyl-alpha-D-muramate + NAD(+)  (intracellular)
   Genes: STP_0633

9. UDP-N-acetylmuramate:NADP+ oxidoreductase, EC 1.1.1.158
   H(+) + UDP-N-acetyl-3-O-(1-carboxylatovinyl)-alpha-D-glucosamine + NADPH <-> NADP(+) + UDP-N-acetyl-alpha-D-muramate  (intracellular)
   Genes: STP_0633 or MetaCyc_GHCN_667_MONOMER

10. undecaprenyl-diphosphate phosphohydrolase, EC 3.6.1.27
   H2O + Undecaprenyl diphosphate <-> H(+) + ditrans,octacis-undecaprenyl phosphate + phosphate  (intracellular)
   Genes: STP_1416

11. UDPMurAc(oyl-L-Ala-D-gamma-Glu-L-Lys-D-Ala-D-Ala):undecaprenyl-phosphate phospho-N-acetylmuramoyl-pentapeptide-transferase, EC 2.7.8.13
   undecaprenyldiphosphonato-N-acetylmuramoyl-L-alanyl-D-gamma-glutamyl-L-lysyl-D-alanyl-D-alanine + UMP(2-) <-> UDP-N-acetyl-alpha-D-muramoyl-L-alanyl-gamma-D-glutamyl-L-lysyl-D-alanyl-D-alanine + ditrans,octacis-undecaprenyl phosphate  (intracellular)
   Genes: STP_0275

12. UDP-N-acetylmuramoyl-L-alanyl-gamma-D-glutamyl-meso-2,6-diaminopimeloyl-D-alanyl-D-alanine:undecaprenyl-phosphate phospho-N-acetylmuramoyl-pentapeptide-transferase, EC 2.7.8.13
   UDP-N-acetylmuramoyl-L-alanyl-D-glutamyl-6-carboxy-L-lysyl-D-alanyl-D-alanine + ditrans,octacis-undecaprenyl phosphate <-> N-acetylmuramoyl-L-alanyl-D-glutamyl-meso-2,6-diaminopimelyl-D-alanyl-D-alanine-diphosphoundecaprenol + UMP(2-)  (intracellular)
   Genes: STP_0275 or MetaCyc_GHCN_308_MONOMER

13. UDP-N-acetyl-D-glucosamine:undecaprenyl-diphospho-N-acetylmuramoyl-L-alanyl-gamma-D-glutamyl-meso-2,6-diaminopimeloyl-D-alanyl-D-alanine 4-beta-N-acetylglucosaminlytransferase, EC 2.4.1.227
   H(+) + N-acetylmuramoyl-L-alanyl-D-glutamyl-meso-2,6-diaminopimelyl-D-alanyl-D-alanine-diphosphoundecaprenyl-N-acetylglucosamine + UDP <-> N-acetylmuramoyl-L-alanyl-D-glutamyl-meso-2,6-diaminopimelyl-D-alanyl-D-alanine-diphosphoundecaprenol + UDP-N-acetyl-alpha-D-glucosamine(2-)  (intracellular)
   Genes: STP_1128 or MetaCyc_GHCN_1166_MONOMER

14. Phosphoenolpyruvate:UDP-N-acetyl-D-glucosamine 1-carboxyvinyl-transferase, EC 2.5.1.7
   UDP-N-acetyl-alpha-D-glucosamine(2-) + phosphoenolpyruvate <-> UDP-N-acetyl-3-O-(1-carboxylatovinyl)-alpha-D-glucosamine + phosphate  (intracellular)
   Genes: STP_0501 or STP_1044 or MetaCyc_GHCN_535_MONOMER or MetaCyc_GHCN_1082_MONOMER

15. UDP-N-acetyl-D-glucosamine:N-acetyl-alpha-D-muramyl(oyl-L-Ala-gamma-D-Glu-L-Lys-D-Ala-D-Ala)-diphosphoundecaprenol 4-beta-N-acetylglucosaminlytransferase, EC 2.4.1.227
   H(+) + undecaprenyldiphosphonato-N-acetyl-(N-acetylglucosaminyl)muramoyl-L-alanyl-gamma-D-glutamyl-L-lysyl-D-alanyl-D-alanine + UDP <-> undecaprenyldiphosphonato-N-acetylmuramoyl-L-alanyl-D-gamma-glutamyl-L-lysyl-D-alanyl-D-alanine + UDP-N-acetyl-alpha-D-glucosamine(2-)  (intracellular)
   Genes: STP_1128 or MetaCyc_GHCN_1166_MONOMER

16. ATP:undecaprenol phosphotransferase, EC 2.7.1.66
   H(+) + ADP + ditrans,octacis-undecaprenyl phosphate <-> ATP + di-trans,poly-cis-undecaprenol  (intracellular)
   Genes: MetaCyc_GHCN_1473_MONOMER

17. L-alanyl-tRNA:undecaprenyl-diphospho-N-acetylmuramoyl-(N-acetylglucosamine)-L-alanyl-gamma-D-glutamyl-L-lysyl-D-alanyl-D-alanine N6-alanyltransferase, EC 2.3.2.10
   undecaprenyldiphosphonato-N-acetyl-(N-acetylglucosaminyl)muramoyl-L-alanyl-gamma-D-glutamyl-L-lysyl-D-alanyl-D-alanine + Ala-tRNA(Ala) <-> Undecaprenyl-diphospho-N-acetylmuramoyl-(N-acetylglucosamine)-L-alanyl-gamma-D-glutamyl-L-lysyl-(L-alanyl)-D-alanyl-D-alanine + tRNA(Ala)  (intracellular)
   Genes: STP_0096 or STP_0414

Genes: STP_1089, MetaCyc_GHCN_1127_MONOMER, STP_0948, MetaCyc_GHCN_1383_MONOMER, STP_1373, MetaCyc_GHCN_1424_MONOMER, STP_1129, MetaCyc_GHCN_1167_MONOMER, STP_1091, MetaCyc_GHCN_1129_MONOMER, STP_0501, STP_1044, MetaCyc_GHCN_535_MONOMER, MetaCyc_GHCN_1082_MONOMER, STP_0633, MetaCyc_GHCN_667_MONOMER, STP_1416, STP_1128, MetaCyc_GHCN_1166_MONOMER, STP_0275, STP_1332, MetaCyc_GHCN_308_MONOMER, STP_0096, STP_0414, MetaCyc_GHCN_1473_MONOMER